One subsystem of TuH1_transposed_filled_constrained (YahyaFarooqi/AntiGEM), a genome-scale metabolic model of Bacillus subtilis subsp. subtilis str. 168: 8 reactions and 14 genes.
The model file names no subsystems; reactions are grouped by the subsystem or pathway that their identifiers have in BiGG, VMH, KEGG or MetaCyc, so a group may be only a fragment of its pathway.

1. Aconitate hydratase, EC 4.2.1.3
   Citrate -> Isocitrate  (cytosol)
   Genes: citB

2. Isocitrate dehydrogenase (NADP), EC 1.1.1.42
   Isocitrate + NADP+ -> 2-Oxoglutarate + CO2 + NADPH  (cytosol)
   Genes: icd

3. 2-Oxogluterate dehydrogenase, EC 1.2.1.52, 2.3.1.61, 1.8.1.4, 1.2.4.2
   2-Oxoglutarate + CoA + NAD+ -> CO2 + NADH + Succinyl-CoA  (cytosol)
   Genes: odhA and odhB and pdhD

4. Succinyl-CoA synthetase (ADP-forming), EC 6.2.1.5
   ADP + Phosphate + Succinyl-CoA -> ATP + CoA + Succinate  (cytosol)
   Genes: sucC and sucD

5. Succinate dehydrogenase, EC 1.3.5.1
   FAD + Succinate -> FADH2 + Fumarate  (cytosol)
   Genes: sdhC and sdhA and sdhB

6. Fumarase, EC 4.2.1.2
   Fumarate + H2O -> L-Malate  (cytosol)
   Genes: fumC

7. Malate dehydrogenase, EC 1.1.1.37, 1.1.1.299
   L-Malate + NAD+ -> H+ + NADH + Oxaloacetate  (cytosol)
   Genes: mdh

8. Citrate synthase, EC 2.3.3.16, 2.3.3.1, 2.3.3.3
   Acetyl-CoA + H2O + Oxaloacetate -> Citrate + CoA + H+  (cytosol)
   Genes: citA or citZ

Genes: citB, odhA, odhB, pdhD, citA, citZ, fumC, icd, mdh, sdhC, sdhA, sdhB, sucC, sucD

Subsystem: Citric Acid Cycle